# Taurine and hypotaurine metabolism - Sulfitobacter sp. CB2047
KEGG pathway sulb00430
Organism: Sulfitobacter sp. CB2047 (Prokaryotes > Bacteria > Alphaproteobacteria > Sulfitobacter)
Genes are placed on KEGG's reference pathway by orthology. The organism may not use every step.
Only part of this genome's gene assignments is listed here.
Class: Metabolism > Metabolism of other amino acids

Reactions
- Taurine => 5-L-Glutamyl-taurine. (5-L-Glutamyl)-peptide + Taurine <=> Peptide + 5-L-Glutamyl-taurine (R01687, EC 2.3.2.2). Catalysed by gamma-glutamyltranspeptidase / glutathione hydrolase: IV89_000061, IV89_000611, ggt (IV89_002570), IV89_003068.
- Taurine + Pyruvate <=> Sulfoacetaldehyde + L-Alanine (R05652, EC 2.6.1.77). Catalysed by taurine-pyruvate aminotransferase: IV89_003070.
- L-Alanine <=> Pyruvate. L-Alanine + NAD+ + H2O <=> Pyruvate + Ammonia + NADH + H+ (R00396, EC 1.4.1.1). Catalysed by alanine dehydrogenase: ald (IV89_003028).
